28090.0 (lanl/friendlyNets): Thiamine metabolism
Organism: Acinetobacter lwoffii
10 reactions and 8 genes.
The model file names no subsystems; reactions are grouped by the subsystem or pathway that their identifiers have in BiGG, VMH, KEGG or MetaCyc, so a group may be only a fragment of its pathway.

- Thiamin + H2O → 4-Methyl-5--2-hydroxyethyl-thiazole + H+ + Toxopyrimidine in the cytosol. Thiamin hydrolase (EC 3.5.99.2), encoded by QKU20048.1.
- Toxopyrimidine + ATP → 4-Amino-5-phosphomethyl-2-methylpyrimidine + ADP + H+ in the cytosol. ATP:4-amino-5-hydroxymethyl-2-methylpyrimidine 5-phosphotransferase (EC 2.7.1.49), encoded by QKU22991.1.
- ATP + H+ + 4-Amino-5-phosphomethyl-2-methylpyrimidine → ADP + 4-Amino-2-methyl-5-diphosphomethylpyrimidine in the cytosol. ATP:4-amino-2-methyl-5-phosphomethylpyrimidine phosphotransferase (EC 2.7.4.7), encoded by QKU22991.1.
- 4-Methyl-5--2-phosphoethyl-thiazole + 4-Amino-2-methyl-5-diphosphomethylpyrimidine → Thiamine phosphate + PPi in the cytosol. 2-methyl-4-amino-5-hydroxymethylpyrimidine-diphosphate:4-methyl-5-(2-phosphoethyl)-thiazole 2-methyl-4-aminopyridine-5-methenyltransferase (EC 2.5.1.3), encoded by QKU21968.1.
- ATP + H+ + Thiamine phosphate → ADP + TPP in the cytosol. ATP:thiamin-phosphate phosphotransferase (EC 2.7.4.16), encoded by QKU20298.1.
- 2-(2-Carboxy-4-methylthiazol-5-yl)ethyl phosphate + 2 H+ + 4-Amino-2-methyl-5-diphosphomethylpyrimidine → CO2 + PPi + Thiamine phosphate in the cytosol. thiamine-phosphate diphosphorylase (EC 2.5.1.3), encoded by QKU21968.1.
- S-Adenosyl-L-methionine + AIR ⇌ CO + Formate + L-Methionine + H+ + 4-Amino-5-phosphomethyl-2-methylpyrimidine + 5'-Deoxyadenosine in the cytosol. thiC (gene name) (EC 4.1.99.17), encoded by QKU20435.1.
- ATP + 4-Methyl-5--2-hydroxyethyl-thiazole → ADP + H+ + 4-Methyl-5--2-phosphoethyl-thiazole in the cytosol. ATP:4-methyl-5-(2-hydroxyethyl)-thiazole 2-phosphotransferase (EC 2.7.1.50), encoded by QKU21307.1.
- Pyruvate + H+ + Glyceraldehyde3-phosphate → CO2 + 1-deoxy-D-xylulose5-phosphate in the cytosol. 1-Deoxy-D-xylulose-5-phosphate pyruvate-lyase (carboxylating) (EC 2.2.1.7), encoded by QKU20552.1.
- O2 + Glycine → Iminoglycine + H2O2 in the cytosol. glycine oxidase (EC 1.4.3.19), encoded by QKU22426.1.